303.754 (emmamglass/ProbioticsAndWomensHealth): Vitamin B6 metabolism
Organism: Pseudomonas putida
14 reactions and 12 genes.
The model file names no subsystems; reactions are grouped by the subsystem or pathway that their identifiers have in BiGG, VMH, KEGG or MetaCyc, so a group may be only a fragment of its pathway.
Gene identifiers with a prefix, such as ppuh:B479_16565, appear to be sequence matches in KEGG and can belong to other species.

1. Pyridoxine:oxygen oxidoreductase (deaminating) (rxn01252_c), EC 1.1.3.12, 1.4.3.5
   Pyridoxol + O2 => Pyridoxal + H2O2  (cytosol)
   Genes: ppuh:B479_16565 or ppuh:B479_20705

2. Rxnbwi-11.D (rxn38691_c), EC 2.7.1.35
   ATP + Pyridoxal <=> ADP + Pyridoxal phosphate + H+  (cytosol)
   Genes: ppt:PPS_5206

3. Pyridoxamine:oxygen oxidoreductase (deaminating) (rxn01251_c), EC 1.4.3.5
   PM + H2O + O2 => NH3 + H2O2 + Pyridoxal  (cytosol)
   Genes: ppuh:B479_16565 or ppuh:B479_20705

4. O-Phospho-4-hydroxy-L-threonine phospho-lyase (adding water) (rxn03446_c), EC 4.2.3.1
   4-(Phosphonooxy)-threonine + H2O => 4-Hydroxy-L-threonine + Phosphate  (cytosol)
   Genes: ppuh:B479_03760 or ppu:PP_1471

5. D-erythrose 4-phosphate:NAD+ oxidoreductase (rxn01331_c), EC 1.2.1.72
   H2O + NAD + D-Erythrose4-phosphate <=> 4-Phosphoerythronate + NADH + 2 H+  (cytosol)
   Genes: ppuh:B479_24280

6. 4-phospho-D-erythronate:NAD+ 2-oxidoreductase (rxn02939_c), EC 1.1.1.290
   NAD + 4-Phosphoerythronate <=> 2-Oxo-3-hydroxy-4-phosphobutanoate + NADH + H+  (cytosol)
   Genes: ppuh:B479_08205

7. O-Phospho-4-hydroxy-L-threonine:2-oxoglutarate aminotransferase (rxn03445_c), EC 2.6.1.52
   4-(Phosphonooxy)-threonine + 2-Oxoglutarate <=> L-Glutamate + 2-Oxo-3-hydroxy-4-phosphobutanoate  (cytosol)
   Genes: ppud:DW66_1698

8. 2.7.1.35 (Plastidal) (rxn38692_c), EC 2.7.1.-
   ATP + Pyridoxol <=> ADP + H+ + Pyridoxine phosphate  (cytosol)
   Genes: ppt:PPS_5206

9. 1.4.3.5 (Plastidal) (rxn38693_c)
   O2 + Pyridoxine phosphate => Pyridoxal phosphate + H2O2  (cytosol)
   Genes: ppuh:B479_16565 or ppuh:B479_20705

10. 2.7.1.35 (Plastidal) (rxn38694_c)
   ATP + PM <=> ADP + H+ + Pyridoxamine phosphate  (cytosol)
   Genes: ppt:PPS_5206

11. 1.4.3.5 (Plastidal) (rxn31960_c)
   Pyridoxamine phosphate + H2O + O2 => NH3 + Pyridoxal phosphate + H2O2  (cytosol)
   Genes: ppuh:B479_16565 or ppuh:B479_20705

12. NAD-dependent threonine 4-phosphate dehydrogenase (rxn03951_c), EC 1.1.1.262
   NAD + 4-(Phosphonooxy)-threonine <=> 2-Amino-3-oxo-4-phosphonooxybutyrate + NADH + H+  (cytosol)
   Genes: rhj:HZY79_12550 or ppud:DW66_0411

13. rxn05116 (rxn05116_c)
   H+ + 2-Amino-3-oxo-4-phosphonooxybutyrate => CO2 + 3-Amino-2-oxopropyl phosphate  (cytosol)
   Genes: rhj:HZY79_12550 or ppud:DW66_0411

14. pyridoxine 5'-phosphate synthase (rxn04070_c), EC 2.6.99.2
   3-Amino-2-oxopropyl phosphate + 1-deoxy-D-xylulose5-phosphate => Pyridoxine phosphate + 2 H2O + Phosphate + H+  (cytosol)
   Genes: ctt:CtCNB1_0984 or ppuh:B479_21115